Rohdaten (AnjaNeumann/Gradoop): genome-scale metabolic model of an organism or community that the file does not name
File Rohdaten in the GitHub repository AnjaNeumann/Gradoop.

The model has 469 reactions, 342 metabolites and 346 genes. Metabolites by compartment: cytosol 266, extracellular space 76.

Subsystems (reactions, genes):
- Transport, Extracellular: 77, 1
- Exchange and demand reactions: 74, 0
- Glycerophospholipid Metabolism: 67, 1
- Inositol Phosphate Metabolism: 40, 1
- Intracellular source/sink: 23, 0
- Nucleotides: 19, 1
- Diacylglycerol Synthesis: 17, 1
- Glycolysis/Gluconeogenesis: 15, 1
- NAD Metabolism: 11, 1
- Pentose Phosphate Pathway: 10, 1
- Aminosugar Metabolism: 9, 1
- Fructose and Mannose Metabolism: 8, 1
- Vitamin B6 Metabolism: 8, 1
- Heme Biosynthesis: 7, 1
- Pentose and Glucuronate Interconversions: 7, 1
- Galactose metabolism: 6, 1
- Methionine Salvage: 5, 1
- Carnitine shuttle: 5, 1
- Glutathione Metabolism: 5, 1
- Riboflavin Metabolism: 4, 1
- Purine Catabolism: 4, 1
- Urea cycle/amino group metabolism: 4, 1
- Fatty acid activation: 4, 1
- Pyruvate Metabolism: 4, 1
- Thiamine Metabolism: 4, 1
- Salvage Pathway: 3, 1
- Methionine Metabolism: 3, 1
- Heme Degradation: 3, 1
- Tyrosine metabolism: 3, 1
- Citric Acid Cycle: 3, 1
- Extracellular exchange: 2, 0
- Arginine and Proline Metabolism: 2, 1
- Glutamate metabolism: 2, 1
- Pyrimidine Biosynthesis: 2, 1
- ROS Detoxification: 1, 1
- ': 1, 0
- Ascorbate and Aldarate Metabolism: 1, 0
- Miscellaneous: 1, 1
- Eicosanoid Metabolism: 1, 1
- Pyrimidine Catabolism: 1, 1
- Phenylalanine metabolism: 1, 1
- Oxidative Phosphorylation: 1, 1
- Starch and Sucrose Metabolism: 1, 1